One subsystem of EMBL GEMs Microbacterium oleivorans NBRC 103075, a genome-scale metabolic model of Microbacterium oleivorans NBRC 103075: 13 reactions and 14 genes.
The model file names no subsystems; reactions are grouped by the subsystem or pathway that their identifiers have in BiGG, VMH, KEGG or MetaCyc, so a group may be only a fragment of its pathway.

- ATP + Alpha-D-Ribose 5-phosphate <=> AMP + H+ + 5-Phospho-alpha-D-ribose 1-diphosphate in the cytosol. Phosphoribosylpyrophosphate synthetase (EC 2.7.6.1), encoded by WP_060915456.1.
- ATP + 5-Phospho-alpha-D-ribose 1-diphosphate => Diphosphate + 1-(5-Phosphoribosyl)-ATP in the cytosol. ATP phosphoribosyltransferase (EC 2.4.2.17), encoded by hisG.
- H2O + 1-(5-Phosphoribosyl)-ATP => H+ + Diphosphate + 1-(5-Phosphoribosyl)-AMP in the cytosol. Phosphoribosyl-ATP pyrophosphatase (EC 3.6.1.31), encoded by BWL13_RS06970.
- H2O + 1-(5-Phosphoribosyl)-AMP => 1-(5-Phosphoribosyl)-5-[(5-phosphoribosylamino)methylideneamino]imidazole-4-carboxamide in the cytosol. Phosphoribosyl-AMP cyclohydrolase (EC 3.5.4.19), encoded by hisI.
- 1-(5-Phosphoribosyl)-5-[(5-phosphoribosylamino)methylideneamino]imidazole-4-carboxamide <=> 5-[(5-phospho-1-deoxyribulos-1-ylamino)methylideneamino]-1-(5-phosphoribosyl)imidazole-4-carboxamide in the cytosol. 1-(5-phosphoribosyl)-5-[(5-phosphoribosylamino)methylideneamino)imidazole-4-carboxamide isomerase (EC 5.3.1.16), encoded by priA.
- L-Glutamine + 5-[(5-phospho-1-deoxyribulos-1-ylamino)methylideneamino]-1-(5-phosphoribosyl)imidazole-4-carboxamide => 5-Amino-1-(5-Phospho-D-ribosyl)imidazole-4-carboxamide + D-erythro-1-(Imidazol-4-yl)glycerol 3-phosphate + L-Glutamate + H+ in the cytosol. Imidazole-glycerol-3-phosphate synthase (EC 4.1.3.-), encoded by hisF.
- D-erythro-1-(Imidazol-4-yl)glycerol 3-phosphate => H2O + 3-(Imidazol-4-yl)-2-oxopropyl phosphate in the cytosol. Imidazoleglycerol-phosphate dehydratase (EC 4.2.1.19), encoded by hisB.
- L-Glutamate + 3-(Imidazol-4-yl)-2-oxopropyl phosphate => 2-Oxoglutarate + L-Histidinol phosphate in the cytosol. Histidinol-phosphate transaminase (EC 2.6.1.9), encoded by WP_036311466.1 or WP_060915820.1.
- H2O + L-Histidinol phosphate => L-Histidinol + Phosphate in the cytosol. Histidinol-phosphatase (EC 3.1.3.15), encoded by WP_060915521.1.
- H2O + L-Histidinol + 2 NAD+ => 3 H+ + L-Histidine + 2 NADH in the cytosol. Histidinol dehydrogenase (EC 1.1.1.23), encoded by WP_060916062.1.
- L-Histidine => Ammonium + Urocanate in the cytosol. Histidase r (EC 4.3.1.3), encoded by WP_060915393.1.
- H2O + Urocanate => 4-Imidazolone-5-propanoate in the cytosol. Urocanase (EC 4.2.1.49), encoded by WP_060915394.1.
- H2O + 4-Imidazolone-5-propanoate => H+ + N-Formimidoyl-L-glutamate in the cytosol. Imidazolonepropionase (EC 3.5.2.7), encoded by WP_060915395.1.

Subsystem: Histidine metabolism